One subsystem of 644_or_mb1_mdr_rdr_dp_mb2_lib_bz_fix (JorgeAEP/JorgeEspejel_MasterThesis), a genome-scale metabolic model of an organism or community that the file does not name: 7 reactions and 14 genes.
The model file names no subsystems; reactions are grouped by the subsystem or pathway that their identifiers have in BiGG, VMH, KEGG or MetaCyc, so a group may be only a fragment of its pathway.

1. 2-dehydro-3-deoxy-phosphogluconate aldolase, EC 4.1.3.16, 4.1.3.42
   4 Hydroxy 2 oxoglutarate <=> Glyoxylate + Pyruvate  (cytosol)
   Genes: JMCDPC_01297
   Rhea 18169, 18170; KEGG R00470; MetaNetX MNXR97219

2. Glyoxylate oxidase
   Glyoxylate + H2O + NAD+ => 2 H+ + NADH + Oxalate  (cytosol)
   Genes: JMCDPC_02430 or JMCDPC_03779
   MetaNetX MNXR100304

3. Serine-glyoxilate aminotransferase, EC 2.6.1.45
   Glyoxylate + L-Serine <=> Glycine + Hydroxypyruvate  (cytosol)
   Rhea 19125, 19126; KEGG R00588; MetaNetX MNXR104361

4. Glycine oxidase, EC 1.4.3.19, 1.4.3.3
   Glycine + H2O + O2 => Glyoxylate + Hydrogen peroxide + Ammonium  (cytosol)
   Genes: JMCDPC_02738 or JMCDPC_03977
   Rhea 11532, 11533; KEGG R00366; MetaNetX MNXR100352

5. Glycolate oxidase, EC 1.1.3.15
   Glycolate + O2 => Glyoxylate + Hydrogen peroxide  (cytosol)
   Genes: JMCDPC_01427 or (JMCDPC_00631 and JMCDPC_00633 and JMCDPC_00844)
   Rhea 25311, 25312; KEGG R00475; MetaNetX MNXR100338

6. (3R)-3-Hydroxybutanoyl-CoA hydro-lyase, EC 4.2.1.55
   (R)-3-Hydroxybutyryl-CoA <=> Crotonoyl-CoA + H2O  (cytosol)
   Genes: JMCDPC_00622 or JMCDPC_02455 or JMCDPC_02456 or JMCDPC_04264
   MetaNetX MNXR94890

7. Tartronate semialdehyde reductase (NADP)
   2-Hydroxy-3-oxopropanoate + H+ + NADPH => (R)-Glycerate + NADP+  (cytosol)
   Genes: JMCDPC_04031

Genes: JMCDPC_01297, JMCDPC_02430, JMCDPC_03779, JMCDPC_01427, JMCDPC_00631, JMCDPC_00633, JMCDPC_00844, JMCDPC_02738, JMCDPC_03977, JMCDPC_00622, JMCDPC_02455, JMCDPC_02456, JMCDPC_04264, JMCDPC_04031

Subsystem: Glyoxylate and dicarboxylate metabolism